One subsystem of 1235997.0 (lanl/friendlyNets), a genome-scale metabolic model of Hydrobacter penzbergensis: 3 reactions and 3 genes.
The model file names no subsystems; reactions are grouped by the subsystem or pathway that their identifiers have in BiGG, VMH, KEGG or MetaCyc, so a group may be only a fragment of its pathway.

1. UDP-N-acetylmuramate:L-alanine ligase (ADP-forming), EC 6.3.2.8
   UDP-MurNAc + ATP + L-Alanine → UDP-N-acetylmuramoyl-L-alanine + ADP + Phosphate + H+  (cytosol)
   Genes: SDW83346.1

2. UDP-N-acetylmuramoyl-L-alanine:D-glutamate ligase(ADP-forming), EC 6.3.2.9
   D-Glutamate + ATP + UDP-N-acetylmuramoyl-L-alanine → ADP + Phosphate + H+ + UDP-N-acetylmuramoyl-L-alanyl-D-glutamate  (cytosol)
   Genes: SDW83454.1

3. glutamate racemase, EC 5.1.1.3
   L-Glutamate ⇌ D-Glutamate  (cytosol)
   Genes: SDW71256.1

Subsystem: D-Glutamine and D-glutamate metabolism